One subsystem of SRR9205936.asm1 (Gibbons-Lab/2021_microbiome_course_data), a genome-scale metabolic model of an organism or community that the file does not name: 3 reactions and 3 genes.
The model file names no subsystems; reactions are grouped by the subsystem or pathway that their identifiers have in BiGG, VMH, KEGG or MetaCyc, so a group may be only a fragment of its pathway.

reaction | equation | compartment | EC | gene rule | PMID
Alkaline phosphatase | Dihydroxyacetone phosphate + H2O -> Dihydroxyacetone + Phosphate | cytosol | - | k141_34_73 | -
Glycerate kinase | ATP + (R)-Glycerate -> 3-Phospho-D-glycerate + ADP + H+ | cytosol | - | k141_72_294 | -
NAD diphosphatase, peroxisomal | H2O + Nicotinamide adenine dinucleotide <-> AMP + NMN + 2 H+ | cytosol | - | k141_9_77 | -

Subsystem: Lipid Metabolism